One subsystem of 964.22 (emmamglass/ProbioticsAndWomensHealth), a genome-scale metabolic model of Herbaspirillum seropedicae: 8 reactions and 14 genes.
The model file names no subsystems; reactions are grouped by the subsystem or pathway that their identifiers have in BiGG, VMH, KEGG or MetaCyc, so a group may be only a fragment of its pathway.
Identifiers like hse:Hsero_0332 are KEGG genes, often of other species, which seem to stand in for this genome's matching genes.

1. Udp-N-Acetylmuramoyl-L-Alanyl-D-Glutamyl-L-Lysine:Alanyl-D-Alanine Ligase (Adp-Forming), EC 6.3.2.10
   UDP-N-acetylmuramoyl-L-alanyl-D-glutamyl-L-lysine + ATP + Ala-Ala <-> UDP-N-acetylmuramoyl-L-alanyl-D-glutamyl-L-lysyl-D-alanyl-D-alanine + ADP + Phosphate + H+  (cytosol)
   Genes: hse:Hsero_0332 or hmo:HM1_1592 or slac:SKTS_14590 or halk:CUU95_12670

2. Undecaprenyl-diphosphate phosphohydrolase, EC 3.6.1.27
   Bactoprenyl diphosphate + H2O -> Undecaprenylphosphate + Phosphate + 2 H+  (cytosol)
   Genes: sure:SporoP32a_08500 or hse:Hsero_0492 or bcj:BCAL2492 or cid:P73_3004 or sdj:NCTC13534_03031 or tmai:FVE67_06405 or hse:Hsero_0493

3. Udpmurac(Oyl-L-Ala-D-Gamma-Glu-L-Lys-D-Ala-D-Ala):Undecaprenyl-Phosphate Phospho-N-Acetylmuramoyl-Pentapeptide-Transferase, EC 2.7.8.13
   UDPMurAc(oyl-L-Ala-D-gamma-Glu-L-Lys-D-Ala-D-Ala) + Undecaprenylphosphate <-> MurAc(oyl-L-Ala-D-gamma-Glu-L-Lys-D-Ala-D-Ala)-diphospho- undecaprenol + UMP  (cytosol)
   Genes: hse:Hsero_0333

4. Udp-N-Acetylmuramoyl-L-Alanyl-Gamma-D-Glutamyl-Meso-2,6-Diaminopimeloyl-D-Alanyl-D-Alanine:Undecaprenyl-Phosphate Phospho-N-Acetylmuramoyl-Pentapeptide-Transferase, EC 2.7.8.13
   Undecaprenylphosphate + UDP-N-acetylmuramoyl-L-alanyl-D-glutamyl-6-carboxy-L-lysyl-D-alanyl- D-alanine <-> UMP + Undecaprenyl-diphospho-N-acetylmuramoyl-L-alanyl-D-glutamyl-meso-2-6-diaminopimeloyl-D-alanyl-D-alanine  (cytosol)
   Genes: hse:Hsero_0333

5. Udp-N-Acetyl-D-Glucosamine:Undecaprenyl-Diphospho-N-Acetylmuramoyl-L-Alanyl-Gamma-D-Glutamyl-Meso-2,6-Diaminopimeloyl-D-Alanyl-D-Alanine 4-Beta-N-Acetylglucosaminlytransferase, EC 2.4.1.227
   Undecaprenyl-diphospho-N-acetylmuramoyl-L-alanyl-D-glutamyl-meso-2-6-diaminopimeloyl-D-alanyl-D-alanine + UDP-N-acetylglucosamine <-> Undecaprenyl-diphospho-N-acetylmuramoyl--N-acetylglucosamine-L-ala-D-glu-meso-2-6-diaminopimeloyl-D-ala-D-ala + UDP  (cytosol)
   Genes: hse:Hsero_0336 or lxy:O159_16300

6. Udp-N-Acetyl-D-Glucosamine:N-Acetyl-Alpha-D-Muramyl(Oyl-L-Ala-Gamma-D-Glu-L-Lys-D-Ala-D-Ala)-Diphosphoundecaprenol 4-Beta-N-Acetylglucosaminlytransferase, EC 2.4.1.227
   MurAc(oyl-L-Ala-D-gamma-Glu-L-Lys-D-Ala-D-Ala)-diphospho- undecaprenol + UDP-N-acetylglucosamine <-> Undecaprenyl-diphospho-N-acetylmuramoyl-(N-acetylglucosamine)-L-alanyl-gamma-D-glutamyl-L-lysyl-D-alanyl-D-alanine + UDP  (cytosol)
   Genes: hse:Hsero_0336 or lxy:O159_16300

7. UDP-N-acetylmuramoyl-L-alanyl-D-glutamate:L-lysine ligase, EC 6.3.2.7
   ATP + L-Lysine + UDP-N-acetylmuramoyl-L-alanyl-D-glutamate -> UDP-N-acetylmuramoyl-L-alanyl-gamma-D-glutamyl-L-lysine + ADP + Phosphate + H+  (cytosol)

8. UDP-N-acetylmuramoyl-L-alanyl-D-glutamyl-L-lysine:alanyl-D-alanine, EC 6.3.2.10
   UDP-N-acetylmuramoyl-L-alanyl-gamma-D-glutamyl-L-lysine + ATP + Ala-Ala -> UDPMurAc(oyl-L-Ala-D-gamma-Glu-L-Lys-D-Ala-D-Ala) + ADP + Phosphate + H+  (cytosol)

Subsystem: Peptidoglycan biosynthesis